A KEGG organism pathway
Organism: Paracoccus marcusii (Prokaryotes > Bacteria > Alphaproteobacteria > Paracoccus) (part 2 of 2)
Derived from the reference map by orthology, which does not show that the pathway is active here.

## Reaction sequence 13 (genes listed for only part of it)
Step 8: 3-Hydroxypimeloyl-[acp] methyl ester => Enoylpimeloyl-[acp] methyl ester. 3-Hydroxypimeloyl-[acp] methyl ester <=> Enoylpimeloyl-[acp] methyl ester + H2O (R10121, EC 4.2.1.59). Catalysed by 3-hydroxyacyl-[acyl-carrier-protein] dehydratase: fabZ.
Step 9: Enoylpimeloyl-[acp] methyl ester => Pimeloyl-[acyl-carrier protein] methyl ester. Enoylpimeloyl-[acp] methyl ester + NADPH + H+ <=> Pimeloyl-[acyl-carrier protein] methyl ester + NADP+ (R10122, EC 1.3.1.10). Catalysed by enoyl-[acyl-carrier protein] reductase I: fabI_1, fabI_2.
Step 10: Pimeloyl-[acyl-carrier protein] methyl ester => Pimeloyl-[acyl-carrier protein]. Reaction R09725. No gene is listed for this step.

## Reaction sequence 14 (genes listed for only part of it)
Step 1: GTP => 2,5-Diamino-6-(5-phospho-D-ribosylamino)pyrimidin-4(3H)-one. Reaction R00425 (ribA_1, ribA_2, ribBA), as in step 1 of reaction sequence 12.
Step 2: 2,5-Diamino-6-(5-phospho-D-ribosylamino)pyrimidin-4(3H)-one => 2,5-Diamino-6-(5-phospho-D-ribitylamino)pyrimidin-4(3H)-one. 2,5-Diamino-6-(5-phospho-D-ribosylamino)pyrimidin-4(3H)-one + NADH + H+ <=> 2,5-Diamino-6-(5-phospho-D-ribitylamino)pyrimidin-4(3H)-one + NAD+ (R09375, EC 1.1.1.302). Catalysed by 2,5-diamino-6-(ribosylamino)-4(3H)-pyrimidinone 5'-phosphate reductase: ribD_1 (CP157_01059). Alternatively: 2,5-Diamino-6-(5-phospho-D-ribosylamino)pyrimidin-4(3H)-one + NADPH + H+ <=> 2,5-Diamino-6-(5-phospho-D-ribitylamino)pyrimidin-4(3H)-one + NADP+ (R09376, EC 1.1.1.302). Catalysed by 2,5-diamino-6-(ribosylamino)-4(3H)-pyrimidinone 5'-phosphate reductase: ribD_1.
Step 3: 2,5-Diamino-6-(5-phospho-D-ribitylamino)pyrimidin-4(3H)-one => 5-Amino-6-(5'-phospho-D-ribitylamino)uracil. Reaction R09377. No gene is listed for this step.
Step 4: 5-Amino-6-(5'-phospho-D-ribitylamino)uracil => 5-Amino-6-(1-D-ribitylamino)uracil. Reaction R07280. No gene is listed for this step.
Step 5: New starting compound: D-Ribulose 5-phosphate => L-3,4-Dihydroxybutan-2-one 4-phosphate. Reaction R07281 (ribBA), as in step 5 of reaction sequence 12.
Step 6: 5-Amino-6-(1-D-ribitylamino)uracil + L-3,4-Dihydroxybutan-2-one 4-phosphate => 6,7-Dimethyl-8-(D-ribityl)lumazine. Reaction R04457 (ribH1, ribH2), as in step 6 of reaction sequence 12.
Step 7: 6,7-Dimethyl-8-(D-ribityl)lumazine => Riboflavin. Reaction R00066 (ribE), as in step 7 of reaction sequence 12.
Step 8: Riboflavin => FMN. Reaction R00549 (ribF), as in step 8 of reaction sequence 12.
Step 9: FMN => FAD. Reaction R00161 (ribF), as in step 9 of reaction sequence 12.

## Reaction sequence 15 (genes listed for only part of it)
Step 1: L-Glutamate => L-Glutamyl-tRNA(Glu). tRNA(Glu) + L-Glutamate + ATP <=> L-Glutamyl-tRNA(Glu) + Diphosphate + AMP (R05578, EC 6.1.1.17). Catalysed by glutamyl-tRNA synthetase: gltX (CP157_02548), gltX1_2 (CP157_02665).
Step 2: L-Glutamyl-tRNA(Glu) => (S)-4-Amino-5-oxopentanoate. Reaction R04109. No gene is listed for this step.
Step 3: (S)-4-Amino-5-oxopentanoate => 5-Aminolevulinate. Reaction R02272. No gene is listed for this step.
Step 4: 5-Aminolevulinate => Porphobilinogen. 2 5-Aminolevulinate <=> Porphobilinogen + 2 H2O (R00036, EC 4.2.1.24). Catalysed by porphobilinogen synthase: hemB (CP157_00747).
Step 5: Porphobilinogen => Hydroxymethylbilane. 4 Porphobilinogen + H2O <=> Hydroxymethylbilane + 4 Ammonia (R00084, EC 2.5.1.61). Catalysed by hydroxymethylbilane synthase: hemC (CP157_01757).
Step 6: Hydroxymethylbilane => Uroporphyrinogen III. Reaction R03165. No gene is listed for this step.
Step 7: Uroporphyrinogen III => Coproporphyrinogen III. Uroporphyrinogen III <=> Coproporphyrinogen III + 4 CO2 (R03197, EC 4.1.1.37). Catalysed by uroporphyrinogen decarboxylase: hemE (CP157_01758).
Step 8: Coproporphyrinogen III => Protoporphyrinogen IX. Coproporphyrinogen III + Oxygen <=> Protoporphyrinogen IX + 2 CO2 + 2 H2O (R03220, EC 1.3.3.3). Catalysed by coproporphyrinogen III oxidase: hemF (CP157_01785).
Step 9: Protoporphyrinogen IX => Protoporphyrin. Protoporphyrinogen IX + 3 Acceptor <=> Protoporphyrin + 3 Reduced acceptor (R12605, EC 1.3.99.-). Catalysed by protoporphyrinogen IX oxidase: CP157_00063.
Step 10: Protoporphyrin => Heme. Protoporphyrin + Fe2+ <=> Heme + 2 H+ (R00310, EC 4.98.1.1). Catalysed by protoporphyrin/coproporphyrin ferrochelatase: hemH (CP157_02699).

## Reaction sequence 16
Step 1: L-Glutamine => Carbamoyl phosphate. 2 ATP + L-Glutamine + HCO3- + H2O <=> 2 ADP + Orthophosphate + L-Glutamate + Carbamoyl phosphate (R00575, EC 6.3.5.5). Catalysed by carbamoyl-phosphate synthase large subunit: carB (CP157_03057); carbamoyl-phosphate synthase small subunit: carA (CP157_00908).
Step 2: Carbamoyl phosphate => N-Carbamoyl-L-aspartate. Carbamoyl phosphate + L-Aspartate <=> Orthophosphate + N-Carbamoyl-L-aspartate (R01397, EC 2.1.3.2). Catalysed by aspartate carbamoyltransferase catalytic subunit: pyrB (CP157_02633).
Step 3: N-Carbamoyl-L-aspartate => (S)-Dihydroorotate. (S)-Dihydroorotate + H2O <=> N-Carbamoyl-L-aspartate (R01993, EC 3.5.2.3). Catalysed by dihydroorotase: pyrC_1 (CP157_02059), pyrC_2 (CP157_02634).
Step 4: (S)-Dihydroorotate => Orotate. (S)-Dihydroorotate + Quinone <=> Orotate + Hydroquinone (R01868, EC 1.3.5.2). Catalysed by dihydroorotate dehydrogenase: pyrD (CP157_01815).
Step 5: Orotate + 5-Phospho-alpha-D-ribose 1-diphosphate => Orotidine 5'-phosphate. Orotidine 5'-phosphate + Diphosphate <=> Orotate + 5-Phospho-alpha-D-ribose 1-diphosphate (R01870, EC 2.4.2.10). Catalysed by orotate phosphoribosyltransferase: pyrE (CP157_02060).
Step 6: Orotidine 5'-phosphate => UMP. Orotidine 5'-phosphate <=> UMP + CO2 (R00965, EC 4.1.1.23). Catalysed by orotidine-5'-phosphate decarboxylase: pyrF (CP157_02919).

## Reaction sequence 17 (genes listed for only part of it)
Step 1: Chorismate <=> 4-Hydroxybenzoate. Reaction R01302. No gene is listed for this step.
Step 2: 4-Hydroxybenzoate + all-trans-Polyprenyl diphosphate => 4-Hydroxy-3-polyprenylbenzoate. all-trans-Polyprenyl diphosphate + 4-Hydroxybenzoate <=> 4-Hydroxy-3-polyprenylbenzoate + Diphosphate (R05000, EC 2.5.1.39). Catalysed by 4-hydroxybenzoate polyprenyltransferase: ubiA (CP157_02835).
Step 3: 4-Hydroxy-3-polyprenylbenzoate => 2-Polyprenylphenol. Reaction R04985. No gene is listed for this step.
Step 4: 2-Polyprenylphenol => 2-Polyprenyl-6-hydroxyphenol. Reaction R08768. No gene is listed for this step.
Step 5: 2-Polyprenyl-6-hydroxyphenol => 2-Polyprenyl-6-methoxyphenol. 2-Polyprenyl-6-hydroxyphenol + S-Adenosyl-L-methionine <=> 2-Polyprenyl-6-methoxyphenol + S-Adenosyl-L-homocysteine (R08769, EC 2.1.1.222). Catalysed by 2-polyprenyl-6-hydroxyphenyl methylase / 3-demethylubiquinone-9 3-methyltransferase: ubiG (CP157_02705).
Step 6: 2-Polyprenyl-6-methoxyphenol => 2-Methoxy-6-all-trans-polyprenyl-1,4-benzoquinol. 2-Polyprenyl-6-methoxyphenol + Oxygen <=> 2-Methoxy-6-all-trans-polyprenyl-1,4-benzoquinol + H2O (R12658, EC 1.14.13.-). Catalysed by 2-octaprenyl-6-methoxyphenol hydroxylase: ubiI (CP157_00015), ubiF (CP157_02617).
Step 7: 2-Methoxy-6-all-trans-polyprenyl-1,4-benzoquinol => 5-Methoxy-2-methyl-3-(all-trans-polyprenyl)benzene-1,4-diol. S-Adenosyl-L-methionine + 2-Methoxy-6-all-trans-polyprenyl-1,4-benzoquinol <=> S-Adenosyl-L-homocysteine + 5-Methoxy-2-methyl-3-(all-trans-polyprenyl)benzene-1,4-diol (R09737, EC 2.1.1.201). Catalysed by demethylmenaquinone methyltransferase / 2-methoxy-6-polyprenyl-1,4-benzoquinol methylase: ubiE (CP157_03107).
Step 8: 5-Methoxy-2-methyl-3-(all-trans-polyprenyl)benzene-1,4-diol => 3-Demethylubiquinol. Reaction R12067. No gene is listed for this step.
Step 9: 3-Demethylubiquinol => Ubiquinol. S-Adenosyl-L-methionine + 3-Demethylubiquinol <=> S-Adenosyl-L-homocysteine + Ubiquinol (R12657, EC 2.1.1.64). Catalysed by 2-polyprenyl-6-hydroxyphenyl methylase / 3-demethylubiquinone-9 3-methyltransferase: ubiG.

## Reaction sequence 18 (genes listed for only part of it)
Step 1: D-Erythrose 4-phosphate <=> 4-Phospho-D-erythronate. Reaction R01825. No gene is listed for this step.
Step 2: 4-Phospho-D-erythronate <=> 2-Oxo-3-hydroxy-4-phosphobutanoate. Reaction R04210. No gene is listed for this step.
Step 3: 2-Oxo-3-hydroxy-4-phosphobutanoate <=> O-Phospho-4-hydroxy-L-threonine. O-Phospho-4-hydroxy-L-threonine + 2-Oxoglutarate <=> 2-Oxo-3-hydroxy-4-phosphobutanoate + L-Glutamate (R05085, EC 2.6.1.52). Catalysed by phosphoserine aminotransferase: serC (CP157_00198).
Step 4: O-Phospho-4-hydroxy-L-threonine => 2-Amino-3-oxo-4-phosphonooxybutyrate. O-Phospho-4-hydroxy-L-threonine + NAD+ <=> 2-Amino-3-oxo-4-phosphonooxybutyrate + NADH + H+ (R05681, EC 1.1.1.262). Catalysed by 4-hydroxythreonine-4-phosphate dehydrogenase: pdxA (CP157_02593), pdxA2 (CP157_02722).
Step 5: 2-Amino-3-oxo-4-phosphonooxybutyrate => 3-Amino-2-oxopropyl phosphate. 2-Amino-3-oxo-4-phosphonooxybutyrate <=> 3-Amino-2-oxopropyl phosphate + CO2 (R07406, EC 1.1.1.262). Catalysed by 4-hydroxythreonine-4-phosphate dehydrogenase: pdxA, pdxA2.
Step 6: 3-Amino-2-oxopropyl phosphate => Pyridoxine phosphate. 3-Amino-2-oxopropyl phosphate + 1-Deoxy-D-xylulose 5-phosphate <=> Pyridoxine phosphate + Orthophosphate + 2 H2O (R05838, EC 2.6.99.2). Catalysed by pyridoxine 5-phosphate synthase: pdxJ (CP157_02771).
Step 7: Pyridoxine phosphate => Pyridoxal phosphate. Pyridoxine phosphate + Oxygen <=> Hydrogen peroxide + Pyridoxal phosphate (R00278, EC 1.4.3.5). Catalysed by pyridoxamine 5'-phosphate oxidase: pdxH_1 (CP157_01741), pdxH_2 (CP157_03514).

## Reaction sequence 19 (genes listed for only part of it)
Step 1: L-Valine <=> 3-Methyl-2-oxobutanoic acid. L-Valine + 2-Oxoglutarate <=> 3-Methyl-2-oxobutanoic acid + L-Glutamate (R01214, EC 2.6.1.42). Catalysed by branched-chain amino acid aminotransferase: ilvE_1 (CP157_00352).
Step 2: 3-Methyl-2-oxobutanoic acid => 2-Dehydropantoate. 5,10-Methylenetetrahydrofolate + 3-Methyl-2-oxobutanoic acid + H2O <=> Tetrahydrofolate + 2-Dehydropantoate (R01226, EC 2.1.2.11). Catalysed by 3-methyl-2-oxobutanoate hydroxymethyltransferase: panB (CP157_00953).
Step 3: 2-Dehydropantoate => (R)-Pantoate. (R)-Pantoate + NADP+ <=> 2-Dehydropantoate + NADPH + H+ (R02472, EC 1.1.1.169). Catalysed by 2-dehydropantoate 2-reductase: panE (CP157_01206).
Step 4: New starting compound: L-Aspartate => beta-Alanine. Reaction R00489. No gene is listed for this step.
Step 5: (R)-Pantoate + beta-Alanine => Pantothenate. ATP + (R)-Pantoate + beta-Alanine <=> AMP + Diphosphate + Pantothenate (R02473, EC 6.3.2.1). Catalysed by pantoate--beta-alanine ligase: panC (CP157_00952).

## Further reactions
- 1-Deoxy-D-xylulose 5-phosphate + Iminoglycine + Thiocarboxy-[sulfur-carrier protein] => 2-[(2R,5Z)-2-Carboxy-4-methylthiazol-5(2H)-ylidene]ethyl phosphate. 1-Deoxy-D-xylulose 5-phosphate + Iminoglycine + Thiocarboxy-[sulfur-carrier protein] <=> 2-[(2R,5Z)-2-Carboxy-4-methylthiazol-5(2H)-ylidene]ethyl phosphate + Sulfur-carrier protein + 2 H2O (R10247, EC 2.8.1.10). Catalysed by thiazole synthase: thiG (CP157_01361).
- 4-Amino-2-methyl-5-(phosphooxymethyl)pyrimidine => 4-Amino-5-hydroxymethyl-2-methylpyrimidine diphosphate. ATP + 4-Amino-2-methyl-5-(phosphooxymethyl)pyrimidine <=> ADP + 4-Amino-5-hydroxymethyl-2-methylpyrimidine diphosphate (R04509, EC 2.7.4.7). Catalysed by hydroxymethylpyrimidine/phosphomethylpyrimidine kinase: thiD (CP157_01364).
- 4-Amino-5-hydroxymethyl-2-methylpyrimidine diphosphate + 2-(2-Carboxy-4-methylthiazol-5-yl)ethyl phosphate => Thiamin monophosphate. 4-Amino-5-hydroxymethyl-2-methylpyrimidine diphosphate + 2-(2-Carboxy-4-methylthiazol-5-yl)ethyl phosphate <=> Thiamin monophosphate + Diphosphate + CO2 (R10712, EC 2.5.1.3). Catalysed by thiamine-phosphate pyrophosphorylase: thiE_1 (CP157_01260), thiE_3 (CP157_01360).
- Demethylmenaquinol => Menaquinol. Demethylmenaquinol + S-Adenosyl-L-methionine <=> Menaquinol + S-Adenosyl-L-homocysteine (R09736, EC 2.1.1.163). Catalysed by demethylmenaquinone methyltransferase / 2-methoxy-6-polyprenyl-1,4-benzoquinol methylase: ubiE.
- Coproporphyrin III => Fe-coproporphyrin III. Fe-coproporphyrin III + 2 H+ <=> Coproporphyrin III + Fe2+ (R11329, EC 4.99.1.9). Catalysed by protoporphyrin/coproporphyrin ferrochelatase: hemH.
- L-Tryptophan => L-Formylkynurenine. L-Tryptophan + Oxygen <=> L-Formylkynurenine (R00678, EC 1.13.11.11). Catalysed by tryptophan 2,3-dioxygenase: kynA (CP157_00364).
- 3-Hydroxy-L-kynurenine => 3-Hydroxyanthranilate. 3-Hydroxy-L-kynurenine + H2O <=> 3-Hydroxyanthranilate + L-Alanine (R02668, EC 3.7.1.3). Catalysed by kynureninase: kynU (CP157_02928).
- Nicotinate D-ribonucleotide => Deamino-NAD+. ATP + Nicotinate D-ribonucleotide <=> Diphosphate + Deamino-NAD+ (R03005, EC 2.7.7.18). Catalysed by nicotinate-nucleotide adenylyltransferase: nadD (CP157_01812).
- Deamino-NAD+ => NAD+. ATP + Deamino-NAD+ + Ammonia <=> AMP + Diphosphate + NAD+ (R00189, EC 6.3.1.5). Catalysed by NAD+ synthase: nadE_2 (CP157_02821).
- Glycine => Iminoglycine. Glycine + Oxygen <=> Iminoglycine + Hydrogen peroxide (R07463, EC 1.4.3.19). Catalysed by glycine oxidase: thiO_1 (CP157_00374), thiO_2 (CP157_01363).
- Glycine => 5-Aminolevulinate. Succinyl-CoA + Glycine <=> 5-Aminolevulinate + CoA + CO2 (R00830, EC 2.3.1.37). Catalysed by 5-aminolevulinate synthase: hemA (CP157_01467).
- 7,8-Dihydroneopterin => 6-(Hydroxymethyl)-7,8-dihydropterin. 7,8-Dihydroneopterin <=> Glycolaldehyde + 6-(Hydroxymethyl)-7,8-dihydropterin (R03504, EC 4.1.2.25). Catalysed by 7,8-dihydroneopterin aldolase/epimerase/oxygenase: CP157_01508.
- 6-(Hydroxymethyl)-7,8-dihydropterin => Dihydropteroate. 6-(Hydroxymethyl)-7,8-dihydropterin + 4-Aminobenzoate <=> Dihydropteroate + H2O (R03066, EC 2.5.1.15). Catalysed by dihydropteroate synthase: folP (CP157_01507).
- 6-Hydroxymethyl-7,8-dihydropterin diphosphate => Dihydropteroate. 6-Hydroxymethyl-7,8-dihydropterin diphosphate + 4-Aminobenzoate <=> Diphosphate + Dihydropteroate (R03067, EC 2.5.1.15). Catalysed by dihydropteroate synthase: folP.
- Dihydropteroate => Dihydrofolate. ATP + Dihydropteroate + L-Glutamate <=> ADP + Orthophosphate + Dihydrofolate (R02237, EC 6.3.2.12, 6.3.2.17). Catalysed by dihydrofolate synthase / folylpolyglutamate synthase: folC (CP157_00394).
- D-Glucose 1-phosphate => UDP-glucose. UTP + D-Glucose 1-phosphate <=> Diphosphate + UDP-glucose (R00289, EC 2.7.7.9). Catalysed by UTP--glucose-1-phosphate uridylyltransferase: gtaB (CP157_00168).
- UDP-glucose => UDP-glucuronate. UDP-glucose + H2O + 2 NAD+ <=> UDP-glucuronate + 2 NADH + 2 H+ (R00286, EC 1.1.1.22). Catalysed by UDPglucose 6-dehydrogenase: ugd_1 (CP157_03387), ugd_2 (CP157_03563), ugd_3 (CP157_03944).
- 3-Aminopropanal => beta-Alanine. 3-Aminopropanal + NAD+ + H2O <=> beta-Alanine + NADH + H+ (R00904, EC 1.2.1.3). Catalysed by aldehyde dehydrogenase (NAD+): aldA (CP157_00569), betB_1 (CP157_01295), ald_2 (CP157_02905).
- 8-Amino-7-(carboxyamino)nonanoate => Dethiobiotin. 8-Amino-7-(carboxyamino)nonanoate + ATP <=> Dethiobiotin + ADP + Orthophosphate (R12934, EC 6.3.3.3). Catalysed by dethiobiotin synthetase: bioD.
- Chorismate => 4-Amino-4-deoxychorismate. Chorismate + L-Glutamine <=> 4-Amino-4-deoxychorismate + L-Glutamate (R01716, EC 2.6.1.85). Catalysed by para-aminobenzoate synthetase component I: pabB (CP157_00750).
- 4-Amino-4-deoxychorismate => 4-Aminobenzoate. 4-Amino-4-deoxychorismate <=> 4-Aminobenzoate + Pyruvate (R05553, EC 4.1.3.38). Catalysed by 4-amino-4-deoxychorismate lyase: ilvE_2 (CP157_00751).
- Heme => Heme O. Heme + H2O + trans,trans-Farnesyl diphosphate <=> Heme O + Diphosphate (R07411, EC 2.5.1.141). Catalysed by heme o synthase: ctaB (CP157_00607).
- Heme O => Heme A. Heme O + H2O + 2 Acceptor <=> Heme A + 2 Reduced acceptor (R07412, EC 1.17.99.9). Catalysed by heme a synthase: ctaA (CP157_01262).
- GTP => 7,8-Dihydroneopterin 3'-triphosphate. GTP + H2O <=> 7,8-Dihydroneopterin 3'-triphosphate + Formate (R00424, EC 3.5.4.16). Catalysed by GTP cyclohydrolase IB: folE2 (CP157_00561).
- 7,8-Dihydroneopterin 3'-triphosphate => 6-Pyruvoyltetrahydropterin. 7,8-Dihydroneopterin 3'-triphosphate <=> 6-Pyruvoyltetrahydropterin + Triphosphate (R04286, EC 4.2.3.12). Catalysed by 6-pyruvoyltetrahydropterin/6-carboxytetrahydropterin synthase: queD (CP157_02557).
- 4-Methyl-5-(2-phosphooxyethyl)thiazole + 4-Amino-5-hydroxymethyl-2-methylpyrimidine diphosphate => Thiamin monophosphate. 4-Amino-5-hydroxymethyl-2-methylpyrimidine diphosphate + 4-Methyl-5-(2-phosphooxyethyl)thiazole <=> Diphosphate + Thiamin monophosphate (R03223, EC 2.5.1.3). Catalysed by thiamine-phosphate pyrophosphorylase: thiE_1, thiE_3.
- NAD+ => NADP+. ATP + NAD+ <=> ADP + NADP+ (R00104, EC 2.7.1.23). Catalysed by NAD+ kinase: ppnK (CP157_01595).
- Tetrahydrofolate <=> THF-L-glutamate. ATP + Tetrahydrofolate + L-Glutamate <=> ADP + Orthophosphate + THF-L-glutamate (R00942, EC 6.3.2.17). Catalysed by dihydrofolate synthase / folylpolyglutamate synthase: folC.
- UDP-glucuronate <=> UDP-D-galacturonate (R01385, EC 5.1.3.6). Catalysed by UDP-glucuronate 4-epimerase: galE1 (CP157_03605).
- Thiamine => 5-(2-Hydroxyethyl)-4-methylthiazole + 4-Amino-5-hydroxymethyl-2-methylpyrimidine. Thiamine + H2O <=> 4-Amino-5-hydroxymethyl-2-methylpyrimidine + 5-(2-Hydroxyethyl)-4-methylthiazole + H+ (R02133, EC 3.5.99.2). Catalysed by thiaminase (transcriptional activator TenA): tenA_1 (CP157_01356), tenA_2 (CP157_03216).
- 4-Amino-5-hydroxymethyl-2-methylpyrimidine => 4-Amino-2-methyl-5-(phosphooxymethyl)pyrimidine. ATP + 4-Amino-5-hydroxymethyl-2-methylpyrimidine <=> ADP + 4-Amino-2-methyl-5-(phosphooxymethyl)pyrimidine (R03471, EC 2.7.1.49). Catalysed by hydroxymethylpyrimidine/phosphomethylpyrimidine kinase: thiD.
- Enzyme N6-(dihydrolipoyl)lysine <=> Enzyme N6-(lipoyl)lysine. Enzyme N6-(dihydrolipoyl)lysine + NAD+ <=> Enzyme N6-(lipoyl)lysine + NADH + H+ (R07618, EC 1.8.1.4). Catalysed by dihydrolipoyl dehydrogenase: lpd (CP157_00988), lpd3 (CP157_01950), pdhD (CP157_03407).
- L-Methionine => S-Adenosyl-L-methionine. Orthophosphate + Diphosphate + S-Adenosyl-L-methionine <=> ATP + L-Methionine + H2O (R00177, EC 2.5.1.6). Catalysed by S-adenosylmethionine synthetase: metK (CP157_01644).
- Nicotinamide => Nicotinate. Nicotinamide + H2O <=> Nicotinate + Ammonia (R01268, EC 3.5.1.19). Catalysed by nicotinamidase/pyrazinamidase: pncA (CP157_00182).
- Nicotinate => Nicotinate D-ribonucleotide. Nicotinate D-ribonucleotide + Diphosphate + ADP + Orthophosphate <=> Nicotinate + 5-Phospho-alpha-D-ribose 1-diphosphate + ATP + H2O + H+ (R01724, EC 6.3.4.21). Catalysed by nicotinate phosphoribosyltransferase: pncB (CP157_00181).
- Cob(I)alamin => Cobamide coenzyme. ATP + Cob(I)alamin <=> Triphosphate + Cobamide coenzyme (R01492, EC 2.5.1.17). Catalysed by cob(I)alamin adenosyltransferase: CP157_02479; cob(I)alamin adenosyltransferase: cobO.
- 3-(4-Hydroxyphenyl)pyruvate => Homogentisate. 3-(4-Hydroxyphenyl)pyruvate + Oxygen <=> Homogentisate + CO2 (R02521, EC 1.13.11.27). Catalysed by 4-hydroxyphenylpyruvate dioxygenase: hpd_1 (CP157_01446).
- L-Cysteine => [Enzyme]-S-sulfanylcysteine. [Enzyme]-cysteine + L-Cysteine <=> [Enzyme]-S-sulfanylcysteine + L-Alanine (R07460, EC 2.8.1.7). Catalysed by cysteine desulfurase: nifS (CP157_02129).
- Reduced FMN => Dimethylbenzimidazole. Reduced FMN + Oxygen <=> Dimethylbenzimidazole + D-Erythrose 4-phosphate + H2O (R09083, EC 1.13.11.79). Catalysed by 5,6-dimethylbenzimidazole synthase: bluB (CP157_02935).
- THF-polyglutamate <=> THF-polyglutamate. ATP + THF-polyglutamate(n) + L-Glutamate <=> ADP + Orthophosphate + THF-polyglutamate(n+1) (R04241, EC 6.3.2.17). Catalysed by dihydrofolate synthase / folylpolyglutamate synthase: folC.

## Other genes on the map
- folK (CP157_02503): 2-amino-4-hydroxy-6-hydroxymethyldihydropteridine diphosphokinase [K00950; EC 2.7.6.3]

Name of this pathway: Biosynthesis of cofactors - Paracoccus marcusii
KEGG pathway pmau01240

## Modules complete in this genome
- Adenine ribonucleotide biosynthesis, IMP => ADP,ATP (M00049)
- Pyrimidine ribonucleotide biosynthesis, UMP => UDP/UTP,CDP/CTP (M00052)
- C1-unit interconversion, prokaryotes (M00140)
- Glutathione biosynthesis, glutamate => glutathione (M00118)
- Coenzyme A biosynthesis, pantothenate => CoA (M00120)
- Cobalamin biosynthesis, cobyrinate a,c-diamide => cobalamin (M00122)
- Biotin biosynthesis, pimeloyl-ACP/CoA => biotin (M00123)
- Lipoic acid biosynthesis, plants and bacteria, octanoyl-ACP => dihydrolipoyl-E2/H (M00881)
- Molybdenum cofactor biosynthesis, GTP => molybdenum cofactor (M00880)
